One subsystem of SRR9206322.asm1 (Gibbons-Lab/2021_microbiome_course_data), a genome-scale metabolic model of an organism or community that the file does not name: 51 reactions and 45 genes.
The model file names no subsystems; reactions are grouped by the subsystem or pathway that their identifiers have in BiGG, VMH, KEGG or MetaCyc, so a group may be only a fragment of its pathway.

1. Calcium / sodium antiporter (1:1)
   Calcium [cytosol] + Sodium [periplasm] <-> Calcium [periplasm] + Sodium [cytosol]
   Genes: k141_22_15

2. Chloride transport out via proton antiport (2:1) (periplasm)
   2 Chloride [cytosol] + H+ [periplasm] -> 2 Chloride [periplasm] + H+ [cytosol]
   Genes: k141_62_65 or k141_89_30

3. Copper (Cu+2) ABC transporter (periplasm), EC 3.6.3.4
   ATP [cytosol] + Copper [cytosol] + H2O [cytosol] -> ADP [cytosol] + Copper [periplasm] + H+ [cytosol] + Phosphate [cytosol]
   Genes: k141_39_38 or k141_77_57

4. 23dhbsz3  Fe III import
   2-3-dihydroxybenzoylserine trimer-Fe-III [extracellular space] + H+ [periplasm] -> 2-3-dihydroxybenzoylserine trimer-Fe-III [periplasm] + H+ [cytosol]
   Genes: k141_15_22

5. 23dhbsz3 Fe III transport via ABC system periplasm
   ATP [cytosol] + 2-3-dihydroxybenzoylserine trimer-Fe-III [periplasm] + H2O [cytosol] -> ADP [cytosol] + 2-3-dihydroxybenzoylserine trimer-Fe-III [cytosol] + H+ [cytosol] + Phosphate [cytosol]
   Genes: k141_14_18

6. Fe3dhbzs3 Fe III reduction and offloading
   FADH2 + 2 2-3-dihydroxybenzoylserine trimer-Fe-III -> 2 2-3-dihydroxybenzoylserine trimer + FAD + 2 Fe2+ + 4 H+  (cytosol)

7. 23DHBS polymer hydrolase
   2-3-dihydroxybenzoylserine trimer + H2O -> 2-3-dihydroxybenzoylserine dimer + 2,3-dihydroxybenzoylserine + H+  (cytosol)

8. 23DHBS polymer hydrolase
   2-3-dihydroxybenzoylserine dimer + H2O -> 2 2,3-dihydroxybenzoylserine + H+  (cytosol)

9. Ferroxidase, EC 1.16.3.1
   4 Fe2+ + 4 H+ + O2 -> 4 Iron (Fe3+) + 2 H2O  (cytosol)
   Genes: k141_28_21

10. Iron (II) transport via ABC system (periplasm)
   ATP [cytosol] + Fe2+ [periplasm] + H2O [cytosol] -> ADP [cytosol] + Fe2+ [cytosol] + H+ [cytosol] + Phosphate [cytosol]
   Genes: k141_14_18 or k141_26_83

11. Iron (II) transport in via proton symport (periplasm)
   Fe2+ [periplasm] + H+ [periplasm] -> Fe2+ [cytosol] + H+ [cytosol]
   Genes: k141_9_49

12. Iron transport from ferric-dicitrate via ABC system (periplasm)
   ATP [cytosol] + Fe(III)dicitrate [periplasm] + H2O [cytosol] -> ADP [cytosol] + 2 Citrate [cytosol] + Iron (Fe3+) [cytosol] + H+ [cytosol] + Phosphate [cytosol]
   Genes: k141_14_18 or k141_72_63 or (k141_14_17 and k141_16_35)

13. Fe-enterobactin transport via ABC system (periplasm), EC 3.6.3.34
   ATP [cytosol] + Fe-enterobactin [periplasm] + H2O [cytosol] -> ADP [cytosol] + Fe-enterobactin [cytosol] + H+ [cytosol] + Phosphate [cytosol]
   Genes: k141_14_18 or (k141_14_17 and k141_14_18)

14. Fe-enterobactin reduction (Fe(III)-unloading)
   FADH2 + 2 Fe-enterobactin -> 2 Enterochelin + FAD + 2 Fe2+ + 2 H+  (cytosol)

15. Enterochelin transport (secretion periplasm)
   Enterochelin [periplasm] + H+ [periplasm] -> Enterochelin [extracellular space] + H+ [cytosol]

16. Ferroxidase, EC 1.16.3.1
   4 Fe2+ + 4 H+ + O2 -> 4 Iron (Fe3+) + 2 H2O  (periplasm)

17. Iron (III) transport via ABC system (periplasm to cytoplasm), EC 3.6.3.30
   ATP [cytosol] + Iron (Fe3+) [periplasm] + H2O [cytosol] -> ADP [cytosol] + Iron (Fe3+) [cytosol] + H+ [cytosol] + Phosphate [cytosol]
   Genes: k141_72_63

18. Mercury (Hg+2) ABC transporter (periplasm)
   ATP [cytosol] + H2O [cytosol] + Mercury charged 2 [cytosol] -> ADP [cytosol] + H+ [cytosol] + Mercury charged 2 [periplasm] + Phosphate [cytosol]
   Genes: k141_77_57

19. Magnesium (+2) transport in via diffusion
   Magnesium [periplasm] -> Magnesium [cytosol]
   Genes: k141_43_20

20. Magnesium (Mg+2) ABC transporter (ubtake, periplasm), EC 3.6.3.2
   ATP [cytosol] + H2O [cytosol] + Magnesium [periplasm] -> ADP [cytosol] + H+ [cytosol] + Magnesium [cytosol] + Phosphate [cytosol]
   Genes: k141_43_20 or k141_44_81

21. Manganese Mn2 transport via ABC system periplasm, EC 3.6.3.35
   ATP [cytosol] + H2O [cytosol] + Manganese [periplasm] -> ADP [cytosol] + H+ [cytosol] + Manganese [cytosol] + Phosphate [cytosol]
   Genes: k141_14_18 or k141_6_100 or (k141_16_35 and k141_43_59)

22. Sodium proton antiporter (H:NA is 2) (periplasm)
   2 H+ [periplasm] + Sodium [cytosol] -> 2 H+ [cytosol] + Sodium [periplasm]
   Genes: k141_9_41

23. Sodium transport out via proton antiport (cytoplasm to periplasm)
   H+ [periplasm] + Sodium [cytosol] -> H+ [cytosol] + Sodium [periplasm]
   Genes: k141_62_13 or k141_84_148 or k141_8_35

24. Ammonia reversible transport (periplasm)
   Ammonium [periplasm] <-> Ammonium [cytosol]
   Genes: k141_16_6 (can also be spontaneous)

25. O2 transport via diffusion (periplasm)
   O2 [periplasm] <-> O2 [cytosol]
   Genes: none (spontaneous)

26. Phosphate reversible transport via symport (periplasm)
   H+ [periplasm] + Phosphate [periplasm] -> H+ [cytosol] + Phosphate [cytosol]
   Genes: k141_5_12

27. Phosphate export via facillated diffusion (periplasm)
   Phosphate [cytosol] -> Phosphate [periplasm]
   Genes: k141_44_84

28. Phosphate transport via ABC system (uptake, periplasm), EC 3.6.3.27
   ATP [cytosol] + H2O [cytosol] + Phosphate [periplasm] -> ADP [cytosol] + H+ [cytosol] + 2 Phosphate [cytosol]
   Genes: k141_52_29 and k141_52_30 and k141_52_31

29. Salmochelin S4 Fe III transport via ABC system periplasm
   ATP [cytosol] + H2O [cytosol] + Salmochelin-S4-Fe-III [periplasm] -> ADP [cytosol] + H+ [cytosol] + Phosphate [cytosol] + Salmochelin-S4-Fe-III [cytosol]
   Genes: k141_14_18

30. Salmochelin S4 Fe III reduction Fe III unloading
   FADH2 + 2 Salmochelin-S4-Fe-III -> FAD + 2 Fe2+ + 4 H+ + 2 Salmochelin-S4  (cytosol)

31. Salmochelin S4 transport secretion periplasm
   H+ [periplasm] + Salmochelin-S4 [periplasm] -> H+ [cytosol] + Salmochelin-S4 [extracellular space]

32. Selenite transport via diffusion, cytosol
   Selenite [extracellular space] <-> Selenite [cytosol]

33. Selenatenate transport via ABC system (periplasm)
   ATP [cytosol] + H2O [cytosol] + Selenate [periplasm] -> ADP [cytosol] + H+ [cytosol] + Phosphate [cytosol] + Selenate [cytosol]
   Genes: k141_26_37 or k141_65_16 or k141_7_94

34. SELt
   Selenate [extracellular space] <-> Selenate [cytosol]

35. Selenate transport via proton symport (periplasm)
   2 H+ [periplasm] + Selenate [periplasm] -> 2 H+ [cytosol] + Selenate [cytosol]
   Genes: k141_26_37

36. Selenite ABC transporter (periplasm)
   ATP [cytosol] + H2O [cytosol] + Selenite [periplasm] -> ADP [cytosol] + H+ [cytosol] + Phosphate [cytosol] + Selenite [cytosol]
   Genes: k141_26_37

37. Selenite transport via proton symport (periplasm)
   H+ [periplasm] + Selenite [periplasm] -> H+ [cytosol] + Selenite [cytosol]
   Genes: k141_26_37

38. Sulfate transport in via proton symport (periplasm to cytoplasm)
   H+ [periplasm] + Sulfate [periplasm] -> H+ [cytosol] + Sulfate [cytosol]
   Genes: k141_6_9

39. Sulfate transport via ABC system (periplasm), EC 3.6.3.25
   ATP [cytosol] + H2O [cytosol] + Sulfate [periplasm] -> ADP [cytosol] + H+ [cytosol] + Phosphate [cytosol] + Sulfate [cytosol]
   Genes: k141_15_29 or k141_26_37 or k141_52_30 or k141_7_94 or k141_91_107

40. Thiosulfate transport via ABC system (periplasm), EC 3.6.3.25
   ATP [cytosol] + H2O [cytosol] + Thiosulfate [periplasm] -> ADP [cytosol] + H+ [cytosol] + Phosphate [cytosol] + Thiosulfate [cytosol]
   Genes: k141_15_29 or k141_26_37 or k141_7_94

41. Cadmium (Cd+2) ABC transporter (periplasm), EC 3.6.3.3, 3.6.3.46
   ATP [cytosol] + Cadmium [cytosol] + H2O [cytosol] -> ADP [cytosol] + Cadmium [periplasm] + H+ [cytosol] + Phosphate [cytosol]
   Genes: k141_77_57

42. Cadmium (+2) transport in via permease (no H+)
   Cadmium [periplasm] -> Cadmium [cytosol]

43. Cobalt (Co+2) ABC transporter (periplasm)
   ATP [cytosol] + Co2+ [cytosol] + H2O [cytosol] -> ADP [cytosol] + Co2+ [periplasm] + H+ [cytosol] + Phosphate [cytosol]
   Genes: k141_23_154 or k141_26_37 or k141_77_57

44. Cobalt II transport via ABC system periplasm I
   ATP [cytosol] + Co2+ [periplasm] + H2O [cytosol] -> ADP [cytosol] + Co2+ [cytosol] + H+ [cytosol] + Phosphate [cytosol]
   Genes: k141_15_29 or k141_26_37

45. Potassium ABC transporter (periplasm), EC 3.6.3.10, 3.6.3.12
   ATP [cytosol] + H2O [cytosol] + Potassium [periplasm] -> ADP [cytosol] + H+ [cytosol] + Potassium [cytosol] + Phosphate [cytosol]
   Genes: (k141_30_12 and k141_30_13) or (k141_30_12 and k141_30_13 and k141_30_14) or (k141_30_12 and k141_30_13 and k141_30_14 and k141_30_16)

46. Potassium transport out via proton antiport (periplasm)
   H+ [periplasm] + Potassium [cytosol] -> H+ [cytosol] + Potassium [periplasm]
   Genes: k141_62_13 or k141_72_25 or k141_84_148 or k141_8_35 or (k141_76_16 and k141_76_17)

47. Potassium transport in via proton symport (periplasm)
   H+ [periplasm] + Potassium [periplasm] -> H+ [cytosol] + Potassium [cytosol]
   Genes: k141_55_69 or k141_62_69 or k141_76_26

48. Nickle (Ni+2) ABC transporter (periplasm), EC 3.6.3.24
   ATP [cytosol] + H2O [cytosol] + Nickel [cytosol] -> ADP [cytosol] + H+ [cytosol] + Nickel [periplasm] + Phosphate [cytosol]
   Genes: k141_77_57

49. Nickel transport via ABC system (uptake, periplasm), EC 3.6.3.24
   ATP [cytosol] + H2O [cytosol] + Nickel [periplasm] -> ADP [cytosol] + H+ [cytosol] + Nickel [cytosol] + Phosphate [cytosol]
   Genes: k141_26_37 or k141_65_16 or k141_77_63

50. Zinc (Zn+2) ABC transporter, efflux (periplasm), EC 3.6.3.5
   ATP [cytosol] + H2O [cytosol] + Zinc [cytosol] -> ADP [cytosol] + H+ [cytosol] + Phosphate [cytosol] + Zinc [periplasm]
   Genes: k141_23_154 or k141_77_57

51. Zinc (Zn+2) transport via ABC system (periplasm), EC 3.6.3.5
   ATP [cytosol] + H2O [cytosol] + Zinc [periplasm] -> ADP [cytosol] + H+ [cytosol] + Phosphate [cytosol] + Zinc [cytosol]
   Genes: k141_6_100 or (k141_16_35 and k141_43_59) or (k141_43_59 and k141_6_100)

Genes: k141_22_15, k141_77_57, k141_62_65, k141_89_30, k141_23_154, k141_26_37, k141_39_38, k141_15_29, k141_14_18, k141_15_22, k141_26_83, k141_9_49, k141_72_63, k141_14_17, k141_16_35, k141_28_21, k141_30_12, k141_30_13, k141_30_14, k141_30_16, k141_55_69, k141_62_69, k141_76_26, k141_62_13, k141_72_25, k141_84_148, k141_8_35, k141_76_16, k141_76_17, k141_43_20, k141_44_81, k141_6_100, k141_43_59, k141_9_41, k141_16_6, k141_65_16, k141_77_63, k141_5_12, k141_44_84, k141_52_29, k141_52_30, k141_52_31, k141_7_94, k141_6_9, k141_91_107

Subsystem: Inorganic Ion Transport and Metabolism